One subsystem of blankName (saracardoso/Metabolic_Models), a genome-scale metabolic model of Homo sapiens: 21 reactions and 29 genes.

- ATP + galactose -> ADP + alpha-D-galactose-1-phosphate + H+ in the cytosol. MAR04130 (EC 2.7.1.6), encoded by GALK1 or GALK2.
- glucose-1-phosphate + UDP-galactose <-> alpha-D-galactose-1-phosphate + UDP-glucose in the cytosol. MAR04131 (EC 2.7.7.12), encoded by GALT.
- alpha-D-galactose-1-phosphate + H+ + UTP -> PPi + UDP-galactose in the cytosol. MAR08767 (EC 2.7.7.12), encoded by GALT.
- UDP-galactose <-> UDP-glucose in the cytosol. MAR04128 (EC 5.1.3.2), encoded by GALE. PMID 191453, 845161.
- galactose-1-phosphate + UDP-glucose -> glucose-1-phosphate + UDP-galactose in the cytosol. MAR04132 (EC 2.7.7.12), encoded by GALT. PMID 10993714.
- glucose-1-phosphate + H+ + UTP -> PPi + UDP-glucose in the cytosol. MAR03944 (EC 2.7.7.9), encoded by UGP2. PMID 223665, 4433565, 4436332, 6318818, 6320876, 8612650.
- H2O + sucrose -> fructose + glucose in the extracellular. MAR04303 (EC 3.2.1.10, 3.2.1.20, 3.2.1.48), encoded by SI or GAA or GANC or MGAM. PMID 12055199.
- 3-keto-beta-D-galactose + glucose -> 3-ketolactose + H2O in the extracellular. MAR04832 (EC 3.2.1.23), encoded by LCT and GLB1L and GLB1 and TMPPE. PMID 3109378. Closed in the default model.
- lactose + NAD+ <-> 3-ketolactose + H+ + NADH in the extracellular. MAR04831 (EC 1.1.99.13), no gene assigned.
- ATP + galactose -> ADP + galactose-1-phosphate + H+ in the cytosol. MAR04414 (EC 2.7.1.6), encoded by GALK1 or GALK2 or FAM227B. PMID 8908517.
- H2O + lactose -> galactose + glucose in the extracellular. MAR04415 (EC 3.2.1.23, 3.2.1.108), encoded by LCT and GLB1L and GLB1 and TMPPE. PMID 6786877. Closed in the default model.
- galactosylglycerol + H2O -> galactose + glycerol in the extracellular. MAR04416 (EC 3.2.1.22, 3.2.1.23), encoded by GLA or GLB1 or RPL36A. PMID 3569296.
- glucose + UDP-galactose -> H+ + lactose + UDP in the Golgi apparatus. MAR07674 (EC 2.4.1.22), encoded by B4GALT1 or B4GALT2 or LALBA. Closed in the default model.
- ATP + D-tagatose -> ADP + D-tagatose-6-phosphate + H+ in the cytosol. MAR08761 (EC 2.7.1.3), encoded by KHK.
- CDP + H+ + tagatose-1,6-bisphosphate <-> CTP + D-tagatose-6-phosphate in the cytosol. MAR04774 (EC 2.7.1.11), encoded by PFKP or PFKL or PFKM. PMID 131802, 1810251, 193556, 2987258, 6091737.
- D-tagatose-6-phosphate + ITP <-> H+ + IDP + tagatose-1,6-bisphosphate in the cytosol. MAR04775 (EC 2.7.1.11), encoded by PFKP or PFKL or PFKM. PMID 131802, 1810251.
- D-tagatose-6-phosphate <-> DHAP + glyceraldehyde in the cytosol. MAR08762 (EC 4.1.2.13), encoded by ALDOC or ALDOB or ALDOA or LOC112694756.
- D-Tagatose 1-Phosphate <-> DHAP + glyceraldehyde in the cytosol. D-Tagatose 1-Phosphate D-Glyceraldehyde-3-Phosphate-Lyase (EC 4.1.2.13), encoded by ALDOB. PMID 2996495, 6284103, 6298387.
- H2O + lactose -> galactose + glucose in the lysosome. MAR08764 (EC 3.2.1.108), encoded by LCT. Closed in the default model.
- galactose + H+ + NADPH <-> galactitol + NADP+ in the cytosol. MAR08766 (EC 1.1.1.21), encoded by AKR1B1 or AKR1B10.
- ATP + D-tagatose -> ADP + H+ + D-Tagatose 1-Phosphate in the cytosol. Ketohexokinase (D-Tagatose) (EC 2.7.1.3), encoded by KHK. PMID 2996495, 6284103, 6298387.

Subsystem: Galactose metabolism